A KEGG organism pathway
Organism: Buchnera aphidicola Bp (Baizongia pistaciae) (Prokaryotes > Bacteria > Enterobacteria > Buchnera)
Derived from the reference map by orthology, which does not show that the pathway is active here.

[Genes]
* ddlB (bbp_196): D-alanine-D-alanine ligase [K01921; EC 6.3.2.4]
* murF (bbp_202): UDP-N-acetylmuramoylalanyl-D-glutamyl-2,6-diaminopimelate-D-alanyl-D-alanyl ligase [K01929; EC 6.3.2.10]
* mraY (bbp_201): phospho-N-acetylmuramoyl-pentapeptide-transferase [K01000; EC 2.7.8.13]
* murG (bbp_198): UDP-N-acetylglucosamine-N-acetylmuramyl-pentapeptide pyrophosphoryl-undecaprenol N-acetylglucosamine transferase [K02563; EC 2.4.1.227]

Name of this pathway: Vancomycin resistance - Buchnera aphidicola Bp (Baizongia pistaciae)
KEGG pathway bab01502
Class: Human Diseases > Drug resistance: antimicrobial

Vancomycin (VCM) is a glycopeptide antibiotic agent that inhibits the synthesis of peptidolgycan in the production of bacterial cell walls. It is active in most Gram-positive bacteria and acts by binding to the D-Ala-D-Ala C-terminus of pentapeptide, thus blocking the addition of subunits to the peptidoglycan backbone. The resistance to VCM was first described among enterococci in the late 1980s in Europe. Subsequently, vancomycin-resistant enteococci (VRE) have been observed in many countries. The genes encoding resistance are carried on plasmids that can tranfer themselves from cell to cell and on tranponsons that can jump from plamids to the chromosome. Up to now, at least six resistance operon types are characterized, namely VanA, VanB, VanC, VanD, VanE and VanG. The VanA and VanB operons are detected on plasmids or in the chromosome, whereas the rest are found in the chromosome. In addition, Streptomyces, which is non-pathogenic, non-glycopeptide-producing actinomycete, also shows high-level resistance to VCM. In Streptomyces, novel genes (vanK and vanJ) are characterized with no counterparts found in the resistance clusters of pathogenic bacteria. The expression of vancomycin resistance pathway is induced by the VanS-VanR two component system, and D-Ala-D-Lac or D-Ala-D-Ser dipsipeptides are formed in place of D-Ala-D-Ala dipeptide. Thus, VCM cannot bind to pentadepsipeptide[D-Lac] or pentadepsipeptide[D-Ser]. The D-Ala-D-Lac variation shows high levels of resistance to VCM, especially in VanA type, wheras the D-Ala-D-Ser variation shows low levels of resistance. The modified pepidoglycan can interact with cross-linking enzymes (PBPs), thus cell wall is successfully formed.

[Related pathways]
* Peptidoglycan biosynthesis
